Pathway: Nitrotoluene degradation - Granulibacter bethesdensis CGDNIH4
KEGG pathway gbs00633
Organism: Granulibacter bethesdensis CGDNIH4 (Prokaryotes > Bacteria > Alphaproteobacteria > Granulibacter)
Projected from a reference pathway through KEGG orthologs, so not all of it need apply to this organism.
Class: Metabolism > Xenobiotics biodegradation and metabolism

Reactions
- Trinitrotoluene => 4-Hydroxylamino-2,6-dinitrotoluene. Trinitrotoluene + 2 NADPH + 2 H+ <=> 4-Hydroxylamino-2,6-dinitrotoluene + 2 NADP+ + H2O (R08014, EC 1.-.-.-). Catalysed by N-ethylmaleimide reductase: GbCGDNIH4_2129.
- Trinitrotoluene => 4-Hydroxylamino-2,6-dinitrotoluene. Trinitrotoluene + 2 NADH + 2 H+ <=> 4-Hydroxylamino-2,6-dinitrotoluene + 2 NAD+ + H2O (R08017, EC 1.-.-.-). Catalysed by N-ethylmaleimide reductase: GbCGDNIH4_2129.
- Trinitrotoluene => 2-Hydroxylamino-4,6-dinitrotoluene. Trinitrotoluene + 2 NADH + 2 H+ <=> 2-Hydroxylamino-4,6-dinitrotoluene + 2 NAD+ + H2O (R08042, EC 1.-.-.-). Catalysed by N-ethylmaleimide reductase: GbCGDNIH4_2129.
